One subsystem of gapfilled_cpd00087_c0 (C-CoMP-STC/GEM-mit1002), a genome-scale metabolic model of an organism or community that the file does not name: 23 reactions and 27 genes.
The model file names no subsystems; reactions are grouped by the subsystem or pathway that their identifiers have in BiGG, VMH, KEGG or MetaCyc, so a group may be only a fragment of its pathway.

reaction | equation | compartment | EC | gene rule | PMID
ATP:oxaloacetate carboxy-lyase (transphosphorylating;phosphoenolpyruvate-forming) | ATP + Oxaloacetate -> ADP + CO2 + Phosphoenolpyruvate | cytosol | 4.1.1.49 | 3851 | -
2-phospho-D-glycerate hydro-lyase (phosphoenolpyruvate-forming) | 2-Phospho-D-glycerate <-> H2O + Phosphoenolpyruvate | cytosol | 4.2.1.11 | 927 | -
GTP:oxaloacetate carboxy-lyase (adding GTP;phosphoenolpyruvate-forming) | Oxaloacetate + GTP <-> CO2 + GDP + Phosphoenolpyruvate | cytosol | 4.1.1.32 | - | -
beta-D-Glucose 6-phosphate ketol-isomerase | beta-D-Glucose 6-phosphate <-> D-fructose-6-phosphate | cytosol | 5.3.1.9 | 2977 | -
(S)-Lactate:NAD+ oxidoreductase | NAD + L-Lactate <-> NADH + Pyruvate + H+ | cytosol | 1.1.1.27 | 3189 or 3602 or 3221 | -
ATP:pyruvate 2-O-phosphotransferase | ATP + Pyruvate -> ADP + Phosphoenolpyruvate + H+ | cytosol | 2.7.1.40 | 2326 | -
pyruvate:thiamin diphosphate acetaldehydetransferase (decarboxylating) | Pyruvate + TPP + H+ -> CO2 + 2-Hydroxyethyl-ThPP | cytosol | 1.2.4.1, 2.2.1.6, 4.1.1.1 | (488 and 487) or 2900 | -
2-(alpha-Hydroxyethyl)thiamine diphosphate:lipoamide | Lipoamide + 2-Hydroxyethyl-ThPP <-> TPP + S-Acetyldihydrolipoamide | cytosol | 1.2.4.1 | 2900 | -
acetyl-CoA:enzyme N6-(dihydrolipoyl)lysine S-acetyltransferase | Acetyl-CoA + Dihydrolipoamide <-> CoA + S-Acetyldihydrolipoamide | cytosol | 2.3.1.12 | 2899 | -
pyruvate:ferredoxin 2-oxidoreductase (CoA-acetylating) | CO2 + Acetyl-CoA + H+ + 2 Reducedferredoxin <-> CoA + Pyruvate + 2 Oxidizedferredoxin | cytosol | 1.2.7.-, 1.2.7.1 | - | -
2-Phospho-D-glycerate 2,3-phosphomutase | 2-Phospho-D-glycerate <-> 3-Phosphoglycerate | cytosol | 5.4.2.1, 5.4.2.11, 5.4.2.12 | 360 | -
ATP:3-phospho-D-glycerate 1-phosphotransferase | ATP + 3-Phosphoglycerate <-> ADP + 1,3-Bisphospho-D-glycerate | cytosol | 2.7.2.3 | 841 | -
D-Glyceraldehyde-3-phosphate:NAD+ oxidoreductase(phosphorylating) | NAD + Phosphate + Glyceraldehyde3-phosphate <-> NADH + H+ + 1,3-Bisphospho-D-glycerate | cytosol | 1.2.1.12, 1.2.1.59 | 2318 | -
D-Glyceraldehyde-3-phosphate:NADP+ oxidoreductase(phosphorylating) | NADPH + H+ + 1,3-Bisphospho-D-glycerate -> NADP + Phosphate + Glyceraldehyde3-phosphate | cytosol | 1.2.1.13, 1.2.1.59 | 2311 | -
D-glyceraldehyde-3-phosphate aldose-ketose-isomerase | Glyceraldehyde3-phosphate <-> Glycerone-phosphate | cytosol | 5.3.1.1 | 1791 | -
D-glyceraldehyde 3-phosphate:NADP+ oxidoreductase | H2O + NADP + Glyceraldehyde3-phosphate <-> NADPH + 2 H+ + 3-Phosphoglycerate | cytosol | 1.2.1.9 | - | -
Ethanol:NAD+ oxidoreductase | NAD + Ethanol <-> NADH + H+ + Acetaldehyde | cytosol | 1.1.1.1, 1.1.1.71 | 616 or 1394 or 3149 or 358 or 1446 | -
Acetaldehyde:NAD+ oxidoreductase | H2O + NAD + Acetaldehyde -> NADH + Acetate + 2 H+ | cytosol | 1.2.1.3, 1.2.1.5 | 517 or 3212 | -
Acetate:CoA ligase (AMP-forming) | ATP + CoA + Acetate -> PPi + AMP + Acetyl-CoA + H+ | cytosol | 6.2.1.1 | 3404 | -
Acetaldehyde:NADP+ oxidoreductase | H2O + NADP + Acetaldehyde <-> NADPH + Acetate + 2 H+ | cytosol | 1.2.1.3, 1.2.1.4, 1.2.1.5 | 2377 | -
Ethanol:NADP+ oxidoreductase | NADP + Ethanol <-> NADPH + H+ + Acetaldehyde | cytosol | 1.1.1.2, 1.1.1.71 | - | -
alpha-D-Glucose 1-phosphate 1,6-phosphomutase | Glucose-1-phosphate <-> D-glucose-6-phosphate | cytosol | 5.4.2.2, 5.4.2.5 | 1472 | -
D-glucose 1-epimerase | D-Glucose <-> beta-D-Glucose | cytosol | 5.1.3.3 | 180 | -

Subsystem: Glycolysis / Gluconeogenesis